iTgo2020_krishnan (maureencarey/paradigm): Nicotinate and nicotinamide metabolism (Vitamin B3)
Organism: Toxoplasma gondii ME49
12 reactions and 9 genes.

1. ATP:NAD+ 2'-phosphotransferase, EC 2.7.1.23
   ATP + NAD+ <-> NADP+ + ADP  (cytosol)
   Genes: TGME49_244700

2. NAD(P)(+) transhydrogenase (AB-specific), EC 1.6.1.1, 1.6.1.2
   NAD+ + NADPH <-> NADH + NADP+  (cytosol)
   Genes: TGME49_301210 or TGME49_318650

3. ATP:nicotinamide-nucleotide adenylyltransferase, EC 2.7.7.1, 2.7.7.18
   ATP + Nicotinamide D-ribonucleotide <-> NAD+ + Diphosphate  (cytosol)

4. Nicotinamide amidohydrolase, EC 3.5.1.19
   H2O + Nicotinamide -> Ammonia + Nicotinate  (cytosol)
   Genes: TGME49_281990

5. Nicotinate D-ribonucleoside:orthophosphate ribosyltransferase, EC 2.4.2.1
   Nicotinate + alpha-D-Ribose 1-phosphate -> Orthophosphate + Nicotinate D-ribonucleoside  (cytosol)
   Genes: PNP

6. R03347 c
   ATP + Nicotinate D-ribonucleoside <-> ADP + Nicotinate D-ribonucleotide  (cytosol)

7. 5-phospho-alpha-D-ribose 1-diphosphate:nicotinate ligase (ADP, diphosphate-forming), EC 6.3.4.21
   H2O + ATP + Diphosphate + Nicotinate D-ribonucleotide -> ADP + Orthophosphate + 2 H+ + 5-Phospho-alpha-D-ribose 1-diphosphate + Nicotinate  (cytosol)
   Genes: TGME49_208530

8. ATP:nicotinamide-nucleotide adenylyltransferase, EC 2.7.7.1, 2.7.7.18
   ATP + Nicotinate D-ribonucleotide <-> Diphosphate + Deamino-NAD+  (cytosol)
   Genes: TGME49_305840

9. Deamido-NAD+:L-glutamine amido-ligase (AMP-forming), EC 6.3.5.1
   H2O + ATP + L-Glutamine + Deamino-NAD+ -> NAD+ + Diphosphate + AMP + L-Glutamate  (cytosol)
   Genes: TGME49_269800

10. N-Ribosylnicotinamide:orthophosphate ribosyltransferase, EC 2.4.2.1
   Nicotinamide + alpha-D-Ribose 1-phosphate -> Orthophosphate + Nicotinamide-beta-riboside  (cytosol)
   Genes: PNP

11. Nicotinamide ribonucleotide phosphohydrolase, EC 3.1.3.5
   H2O + Nicotinamide D-ribonucleotide -> Orthophosphate + H+ + Nicotinamide-beta-riboside  (apicoplast)
   Genes: TGME49_239620

12. Nicotinate D-ribonucleotide phosphohydrolase, EC 3.1.3.5
   H2O + Nicotinate D-ribonucleotide -> Orthophosphate + H+ + Nicotinate D-ribonucleoside  (apicoplast)
   Genes: TGME49_239620

Genes: TGME49_244700, TGME49_301210, TGME49_318650, TGME49_269800, TGME49_281990, TGME49_208530, PNP, TGME49_305840, TGME49_239620